One subsystem of SRR9219989.asm1 (Gibbons-Lab/2021_microbiome_course_data), a genome-scale metabolic model of an organism or community that the file does not name: 11 reactions and 11 genes.
The model file names no subsystems; reactions are grouped by the subsystem or pathway that their identifiers have in BiGG, VMH, KEGG or MetaCyc, so a group may be only a fragment of its pathway.

1. 5-aminopentanoate:2-oxoglutarate aminotransferase, EC 2.6.1.48
   5-Aminopentanoate + 2-Oxoglutarate <=> L-Glutamate + 5-Oxopentanoate  (cytosol)
   Genes: k141_65_24

2. Glutarate-semialdehyde:NAD+ oxidoreductase, EC 1.2.1.20
   H2O + NAD+ + 5-Oxopentanoate <=> Glutarate + 2 H+ + NADH  (cytosol)
   Genes: k141_241_10 or k141_65_25

3. Glutaryl-CoA synthetase, EC 6.2.1.6
   ATP + CoA + Glutarate => ADP + Glutaryl-CoA mitochondria + Phosphate  (cytosol)
   Genes: k141_84_51

4. Glutaryl CoAdihydrolipoamide S succinyltransferase, EC 2.3.1.61
   S-Glutaryldihydrolipoamide + CoA <=> Dihydrolipoamide + Glutaryl-CoA mitochondria  (cytosol)
   Genes: k141_84_53 or k141_84_54

5. Glutaryl-CoA dehydrogenase (citosol), EC 1.3.8.6, 1.3.99.7
   FAD + Glutaryl-CoA mitochondria + H+ => Crotonoyl-CoA + CO2 + FADH2  (cytosol)
   Genes: k141_149_45

6. Glutarate hydroxylase
   2-Oxoglutarate + Glutarate + O2 => (S)-2-Hydroxyglutarate + CO2 + Succinate  (cytosol)
   Genes: k141_65_27

7. Lysine racemase, EC 5.1.1.5, 5.1.1.9
   L-Lysine <=> D-Lysine  (cytosol)
   Genes: k141_152_29

8. D Amino acid dehydrogenase
   FAD + H2O + D-Lysine => 6-Amino-2-oxohexanoate + FADH2 + Ammonium  (cytosol)
   Genes: k141_18_7

9. D Lysine2 oxoglutarate aminotransferase
   2-Oxoglutarate + D-Lysine <=> 6-Amino-2-oxohexanoate + D-Glutamate  (cytosol)
   Genes: k141_152_30

10. D Lysinepyruvate aminotransferase
   D-Lysine + Pyruvate <=> 6-Amino-2-oxohexanoate + D-Alanine  (cytosol)
   Genes: k141_152_30

11. 2 Oxoadipatelipoamde 2 oxidoreductase decarboxylating and acceptor succinylating, EC 1.2.4.2
   2 Oxoadipate + H+ + Lipoamide => S-Glutaryldihydrolipoamide + CO2  (cytosol)
   Genes: k141_84_53

Genes: k141_65_24, k141_18_7, k141_152_30, k141_84_51, k141_84_53, k141_84_54, k141_65_27, k141_149_45, k141_152_29, k141_241_10, k141_65_25

Subsystem: Lysine metabolism